# Cardiolipin Biosynthesis CL(16:1(9Z)/16:1(9Z)/18:4(6Z,9Z,12Z,15Z)/22:5(4Z,7Z,10Z,13Z,16Z)) (SMP0209792)

Organism: Homo sapiens
Category: Metabolic

## Description
Cardiolipin (CL) is an important component of the inner mitochondrial membrane where it constitutes about 20% of the total lipid composition. It is essential for the optimal function of numerous enzymes that are involved in mitochondrial energy metabolism (Wikipedia). Cardiolipin biosynthesis occurs mainly in the mitochondria, but there also exists an alternative synthesis route for CDP-diacylglycerol that takes place in the endoplasmic reticulum. This second route may supplement this pathway. All membrane-localized enzymes are coloured dark green in the image. First, dihydroxyacetone phosphate (or glycerone phosphate) from glycolysis is used by the cytosolic enzyme glycerol-3-phosphate dehydrogenase [NAD(+)] to synthesize sn-glycerol 3-phosphate. Second, the mitochondrial outer membrane enzyme glycerol-3-phosphate acyltransferase esterifies an acyl-group to the sn-1 position of sn-glycerol 3-phosphate to form 1-acyl-sn-glycerol 3-phosphate (lysophosphatidic acid or LPA). Third, the enzyme 1-acyl-sn-glycerol-3-phosphate acyltransferase converts LPA into phosphatidic acid (PA or 1,2-diacyl-sn-glycerol 3-phosphate) by esterifying an acyl-group to the sn-2 position of the glycerol backbone. PA is then transferred to the inner mitochondrial membrane to continue cardiolipin synthesis. Fourth, magnesium-dependent phosphatidate cytidylyltransferase catalyzes the conversion of PA into CDP-diacylglycerol. Fifth, CDP-diacylglycerol--glycerol-3-phosphate 3-phosphatidyltransferase synthesizes phosphatidylglycerophosphate (PGP). Sixth, phosphatidylglycerophosphatase and protein-tyrosine phosphatase dephosphorylates PGP to form phosphatidylglycerol (PG). Last, cardiolipin synthase catalyzes the synthesis of cardiolipin by transferring a phosphatidyl group from a second CDP-diacylglycerol to PG. It requires a divalent metal cation cofactor.

## References
PMID 16678169, PMID 21173190, PMID 22409430, PMID 18238778, PMID 16460752, PMID 24549054, PMID 7772607, PMID 14702039, PMID 17974005